Steroid biosynthesis in Saccharomyces cerevisiae S288C
Subsystem of Model Exported from COBRA Toolbox (hongzhonglu/yeast_GEM_multi_omics_analysis), a genome-scale metabolic model of Saccharomyces cerevisiae S288C. It holds 23 reactions and 17 genes.

1. acyl-CoA:sterol acyltransferase (oleoyl-CoA:ergosterol), ER membrane (r_0127)
   oleoyl-CoA + ergosterol => CoA + ergosteryl oleate  (cytoplasm)
   Genes: ARE1 or ARE2
   Note: rxnDirection curated (PR #227)

2. C-8 sterol isomerase (r_0243)
   fecosterol => episterol  (cytoplasm)
   Genes: ERG2

3. C-5 sterol desaturase (r_0242)
   episterol + H+ + NADPH + oxygen => ergosta-5,7,24(28)-trien-3beta-ol + 2 H2O + NADP(+)  (cytoplasm)
   Genes: ERG3

4. C-3 sterol dehydrogenase (r_0234)
   NADP(+) + zymosterol intermediate 1c => CO2 + NADPH + zymosterol intermediate 2  (cytoplasm)
   Genes: ERG26
   Note: model.S(601,210) curated (PR #222)

5. C-3 sterol keto reductase (zymosterol) (r_0237)
   H+ + NADPH + zymosterol intermediate 2 => NADP(+) + zymosterol  (cytoplasm)
   Genes: ERG27

6. cholestenol delta-isomerase, lumped reaction (r_1682)
   oxygen + S-adenosyl-L-methionine + zymosterol => ergosta-5,7,22,24(28)-tetraen-3beta-ol + H+ + 2 H2O + S-adenosyl-L-homocysteine  (cytoplasm)

7. C-s24 sterol reductase (r_0244)
   ergosta-5,7,22,24(28)-tetraen-3beta-ol + H+ + NADPH => ergosterol + NADP(+)  (cytoplasm)
   Genes: ERG4

8. lanosterol synthase (r_0698)
   (S)-2,3-epoxysqualene => lanosterol  (cytoplasm)
   Genes: ERG7

9. cytochrome P450 lanosterol 14-alpha-demethylase (NADP) (r_0317)
   2 H+ + lanosterol + 3 NADPH + 3 oxygen => 4,4-dimethyl-5alpha-cholesta-8,14,24-trien-3beta-ol + formate + 4 H2O + 3 NADP(+)  (cytoplasm)
   Genes: ERG11 and NCP1

10. C-14 sterol reductase (r_0231)
   4,4-dimethyl-5alpha-cholesta-8,14,24-trien-3beta-ol + H+ + NADPH => 14-demethyllanosterol + NADP(+)  (cytoplasm)
   Genes: ERG24

11. C-4 sterol methyl oxidase (4,4-dimethylzymosterol) (r_0241)
   14-demethyllanosterol + 5 H+ + 3 oxygen + 6 Ferrocytochrome b5 => 4beta-methylzymosterol-4alpha-carboxylic acid + 4 H2O + 6 Ferricytochrome b5  (cytoplasm)
   Genes: ERG25
   Note: model.S(601,217) curated (PR #222)

12. C-3 sterol dehydrogenase (4-methylzymosterol) (r_0235)
   4beta-methylzymosterol-4alpha-carboxylic acid + NAD => 3-dehydro-4-methylzymosterol + CO2 + NADH  (cytoplasm)
   Genes: ERG26
   Note: model.S(601,211) curated (PR #222)

13. C-3 sterol keto reductase (4-methylzymosterol) (r_0236)
   3-dehydro-4-methylzymosterol + H+ + NADPH => 4alpha-methylzymosterol + NADP(+)  (cytoplasm)
   Genes: ERG27

14. C-4 methyl sterol oxidase (r_0238)
   4alpha-methylzymosterol + H+ + NADPH + oxygen => H2O + NADP(+) + zymosterol intermediate 1a  (cytoplasm)
   Genes: ERG25

15. C-4 methyl sterol oxidase (r_0239)
   H+ + NADPH + oxygen + zymosterol intermediate 1a => 2 H2O + NADP(+) + zymosterol intermediate 1b  (cytoplasm)
   Genes: ERG25

16. C-4 methyl sterol oxidase (r_0240)
   NADPH + oxygen + zymosterol intermediate 1b => H2O + NADP(+) + zymosterol intermediate 1c  (cytoplasm)
   Genes: ERG25
   Note: model.S(601,216) curated (PR #222)

17. squalene epoxidase (NAD) (r_1010)
   H+ + NADH + oxygen + squalene => (S)-2,3-epoxysqualene + H2O + NAD  (cytoplasm)
   Genes: ERG1

18. squalene epoxidase (NADP) (r_1011)
   H+ + NADPH + oxygen + squalene => (S)-2,3-epoxysqualene + H2O + NADP(+)  (cytoplasm)
   Genes: ERG1

19. squalene synthase (r_1012)
   2 farnesyl diphosphate + H+ + NADPH => 2 diphosphate + NADP(+) + squalene  (cytoplasm)
   Genes: ERG9

20. ergosteryl ester hydrolase (16:1), lipid particle (r_3252)
   ergosteryl palmitoleate + H2O => ergosterol + H+ + palmitoleate  (cytoplasm)
   Genes: TGL1 or YEH1

21. ergosteryl ester hydrolase (18:1), lipid particle (r_3253)
   H2O + ergosteryl oleate => ergosterol + H+ + oleate  (cytoplasm)
   Genes: TGL1 or YEH1

22. zymosteryl ester hydrolase (16:1), cell envelope (r_3262)
   H2O + zymosteryl palmitoleate => H+ + zymosterol + palmitoleate  (cytoplasm)
   Genes: YEH2

23. zymosteryl ester hydrolase (18:1), cell envelope (r_3263)
   H2O + zymosteryl oleate => H+ + zymosterol + oleate  (cytoplasm)
   Genes: YEH2